GCA_003479805.1 (dienerlab/2026_strain_course): pyrimidine deoxyribonucleotides biosynthesis from CTP
Organism: an organism or community that the file does not name
21 reactions and 6 genes.

- H2O + ATP => Phosphate + H+ + ADP in the cytosol. ATP phosphohydrolase (protein-secreting) (EC 7.1.2.2), encoded by QUHV01000017_1_19 or QUHV01000012_1_11.
- ATP + 2'-Deoxy-5-hydroxymethylcytidine-5'-diphosphate <=> ADP + 2'-Deoxy-5-hydroxymethylcytidine-5'-triphosphate in the cytosol. ATP:2'-deoxy-5-hydroxymethylcytidine-5'-diphosphate phosphotransferase (EC 2.7.4.6), no gene assigned.
- ATP + UDP <=> ADP + UTP in the cytosol. ATP:UDP phosphotransferase (EC 2.7.4.6), no gene assigned.
- ATP + GDP <=> ADP + GTP in the cytosol. ATP:GDP phosphotransferase (EC 2.7.4.6), no gene assigned.
- ATP + NDP <=> ADP + NTP in the cytosol. ATP:nucleoside-diphosphate phosphotransferase (EC 2.7.4.6), no gene assigned.
- ATP + CDP <=> ADP + CTP in the cytosol. ATP:CDP phosphotransferase (EC 2.7.4.6), no gene assigned.
- ATP + IDP <=> ADP + ITP in the cytosol. ATP:IDP phosphotransferase (EC 2.7.4.6), no gene assigned.
- ATP + dTDP <=> ADP + TTP in the cytosol. ATP:dTDP phosphotransferase (EC 2.7.4.6), no gene assigned.
- ATP + dIDP <=> ADP + dITP in the cytosol. ATP:dIDP phosphotransferase (EC 2.7.4.6), no gene assigned.
- H2O + H+ + CMP => NH3 + UMP in the cytosol. dCMP deaminase (CMP) (EC 3.5.4.12), encoded by QUHV01000006_1_14.
- ATP + dADP <=> ADP + dATP in the cytosol. ATP:dADP phosphotransferase (EC 2.7.4.6), no gene assigned.
- H2O + H+ + dCMP => NH3 + dUMP in the cytosol. dCMP aminohydrolase (EC 3.5.4.12), encoded by QUHV01000006_1_14.
- H2O + dCDP => Phosphate + 2 H+ + dCMP in the cytosol. dCDP nucleotidohydrolase (EC 3.6.1.9, 3.6.1.12, 3.6.1.65), encoded by QUHV01000002_1_37.
- ATP + dGDP <=> ADP + dGTP in the cytosol. ATP:dGDP phosphotransferase (EC 2.7.4.6), no gene assigned.
- ATP + dCDP <=> ADP + dCTP in the cytosol. ATP:dCDP phosphotransferase (EC 2.7.4.6), no gene assigned.
- ATP + dUDP <=> ADP + dUTP in the cytosol. ATP:dUDP phosphotransferase (EC 2.7.4.6), no gene assigned.
- ADP + trdrd => H2O + dADP + trdox in the cytosol. 2'-Deoxyadenosine 5'-diphosphate:oxidized-thioredoxin 2'-oxidoreductase (EC 1.17.4.1), encoded by QUHV01000001_1_64 and QUHV01000001_1_65.
- H2O + trdox + 2'-Deoxyribonucleoside diphosphate <=> trdrd + Ribonucleoside diphosphate in the cytosol. 2'-Deoxyribonucleoside diphosphate:oxidized-thioredoxin 2'-oxidoreductase (EC 1.17.4.1), encoded by QUHV01000001_1_64 and QUHV01000001_1_65.
- GDP + trdrd => H2O + dGDP + trdox in the cytosol. 2'-Deoxyguanosine 5'-diphosphate:oxidized-thioredoxin 2'-oxidoreductase (EC 1.17.4.1), encoded by QUHV01000001_1_64 and QUHV01000001_1_65.
- UDP + trdrd => H2O + dUDP + trdox in the cytosol. 2'-Deoxyuridine 5'-diphosphate:oxidized-thioredoxin 2'-oxidoreductase (EC 1.17.4.1), encoded by QUHV01000001_1_64 and QUHV01000001_1_65.
- CDP + trdrd => H2O + dCDP + trdox in the cytosol. 2'-Deoxycytidine diphosphate:oxidized-thioredoxin 2'-oxidoreductase (EC 1.17.4.1), encoded by QUHV01000001_1_64 and QUHV01000001_1_65.

Genes: QUHV01000017_1_19, QUHV01000012_1_11, QUHV01000006_1_14, QUHV01000002_1_37, QUHV01000001_1_64, QUHV01000001_1_65